One subsystem of Lactobacillus sp. UMNPBX2 (Tjmoutinho/Lactobacillus), a genome-scale metabolic model of Lactobacillus sp. UMNPBX2: 8 reactions and 10 genes.
The model file names no subsystems; reactions are grouped by the subsystem or pathway that their identifiers have in BiGG, VMH, KEGG or MetaCyc, so a group may be only a fragment of its pathway.

- NAD + Sorbitol 6-phosphate <=> NADH + H+ + D-fructose-6-phosphate in the cytosol. D-sorbitol-6-phosphate:NAD 2-oxidoreductase (EC 1.1.1.140), encoded by 2042045_._3_._peg_._908 or 2042045_._3_._peg_._908.
- ATP + L-Fucose <=> ADP + H+ + L-Fucose 1-phosphate in the cytosol. ATP:6-deoxy-L-galactose 1-phosphotransferase (EC 2.7.1.52), encoded by 2042045_._3_._peg_._1888.
- ATP + D-Fructose <=> ADP + H+ + D-fructose-1-phosphate in the cytosol. ATP:D-fructose 1-phosphotransferase (EC 2.7.1.3), encoded by 2042045_._3_._peg_._707.
- ATP + D-fructose-1-phosphate <=> ADP + H+ + D-fructose-1,6-bisphosphate in the cytosol. ATP:D-fructose-1-phosphate 6-phosphotransferase (EC 2.7.1.56), encoded by 2042045_._3_._peg_._1888 or 2042045_._3_._peg_._929.
- D-fructose-1-phosphate <=> Glycerone-phosphate + D-Glyceraldehyde in the cytosol. D-Fructose 1-phosphate D-glyceraldehyde-3-phosphate-lyase (EC 4.1.2.13), encoded by 2042045_._3_._peg_._245.
- L-Rhamnulose 1-phosphate <=> Glycerone-phosphate + L-Lactaldehyde in the cytosol. L-Rhamnulose-1-phosphate lactaldehyde-lyase (EC 4.1.2.19), encoded by 2042045_._3_._peg_._1842 or (2042045_._3_._peg_._117 or 2042045_._3_._peg_._2044).
- ATP + D-Glyceraldehyde <=> ADP + H+ + Glyceraldehyde3-phosphate in the cytosol. ATP:D-glyceraldehyde 3-phosphotransferase (EC 2.7.1.28), encoded by 2042045_._3_._peg_._211.
- D-mannose-6-phosphate <=> D-Mannose1-phosphate in the cytosol. D-Mannose 6-phosphate 1,6-phosphomutase (EC 5.4.2.8), encoded by 2042045_._3_._peg_._1069.

Genes: 2042045_._3_._peg_._211, 2042045_._3_._peg_._1888, 2042045_._3_._peg_._929, 2042045_._3_._peg_._908, 2042045_._3_._peg_._707, 2042045_._3_._peg_._245, 2042045_._3_._peg_._1842, 2042045_._3_._peg_._117, 2042045_._3_._peg_._2044, 2042045_._3_._peg_._1069

Subsystem: Fructose and mannose metabolism